Hyphomicrobium-nitrativorans (paromita98/RECONSTRUCTION-OF-GENOME-SCALE-METABOLIC-MODEL): oleate biosynthesis I (plants)
Organism: Hyphomicrobium nitrativorans
39 reactions and 3 genes.

reaction | equation | compartment | EC | gene rule | PMID
Butanoate:CoA ligase (AMP-forming) | ATP + CoA + Butyrate => H+ + AMP + PPi + Butyryl-CoA | cytosol | 6.2.1.3 | NC_022997_1_2398659_2400329 | -
Palmitate:CoA ligase (AMP-forming) | ATP + CoA + Palmitate => H+ + AMP + PPi + Palmitoyl-CoA | cytosol | 6.2.1.3 | NC_022997_1_2398659_2400329 | -
FACOAL140(ISO) | ATP + CoA + fa1 => AMP + PPi + fa1coa | cytosol | 6.2.1.3 | NC_022997_1_2398659_2400329 | -
FACOAL150(anteiso) | ATP + CoA + fa4 => AMP + PPi + fa4coa | cytosol | 6.2.1.3 | NC_022997_1_2398659_2400329 | -
FACOAL150(ISO) | ATP + CoA + fa3 => AMP + PPi + fa3coa | cytosol | 6.2.1.3 | NC_022997_1_2398659_2400329 | -
FACOAL160(ISO) | ATP + CoA + fa6 => AMP + PPi + fa6coa | cytosol | 6.2.1.3 | NC_022997_1_2398659_2400329 | -
FACOAL170(anteiso) | ATP + CoA + fa12 => AMP + PPi + fa12coa | cytosol | 6.2.1.3 | NC_022997_1_2398659_2400329 | -
FACOAL170(ISO) | ATP + CoA + fa11 => AMP + PPi + fa11coa | cytosol | 6.2.1.3 | NC_022997_1_2398659_2400329 | -
Dodecanoyl-[acyl-carrier-protein] hydrolase | H2O + Dodecanoyl-ACP => H+ + ACP + ddca | cytosol | 3.1.2.21 | NC_022997_1_1657928_1660060 or NC_022997_1_739528_737252 | -
acyl-coenzyme A ligase | ATP + CoA + ddca => H+ + AMP + PPi + Lauroyl-CoA | cytosol | 6.2.1.3 | NC_022997_1_2398659_2400329 | -
fatty-acyl-ACP hydrolase | H2O + Decanoyl-ACP => H+ + ACP + Decanoate | cytosol | 3.1.2.14 | - | -
fatty-acid--CoA ligase (decanoate), peroxisomal | ATP + CoA + Decanoate => H+ + AMP + PPi + Decanoyl-CoA | cytosol | 6.2.1.3 | NC_022997_1_2398659_2400329 | -
fatty-acyl-ACP hydrolase | H2O + Myristoyl-ACP => H+ + ACP + Myristic acid | cytosol | 3.1.2.14 | - | -
acyl-coenzyme A ligase | ATP + CoA + Myristic acid => H+ + AMP + PPi + Myristoyl-CoA | cytosol | 6.2.1.3 | NC_022997_1_2398659_2400329 | -
fatty-acyl-ACP hydrolase | H2O + Octanoyl-ACP => H+ + ACP + octanoate | cytosol | 3.1.2.14 | - | -
octanoyl-CoA ligase | ATP + CoA + octanoate => H+ + AMP + PPi + Octanoyl-CoA | cytosol | 6.2.1.3 | NC_022997_1_2398659_2400329 | -
fatty-acid-CoA ligase (decanoate transport via vectoral Co-A coupling) | ATP [cytosol] + CoA [cytosol] + H+ [extracellular space] + Decanoate [extracellular space] => 2 H+ [cytosol] + AMP [cytosol] + PPi [cytosol] + Decanoyl-CoA [cytosol] | several | 6.2.1.3 | NC_022997_1_2398659_2400329 | -
fatty-acid-CoA ligase (dodecanoate transport via vectoral Co-A coupling) | ATP [cytosol] + CoA [cytosol] + H+ [extracellular space] + ddca [extracellular space] => 2 H+ [cytosol] + AMP [cytosol] + PPi [cytosol] + Lauroyl-CoA [cytosol] | several | 6.2.1.3 | NC_022997_1_2398659_2400329 | -
fatty-acid-CoA ligase (tetradecanoate transport via vectoral Co-A coupling) | ATP [cytosol] + CoA [cytosol] + H+ [extracellular space] + Myristic acid [extracellular space] => 2 H+ [cytosol] + AMP [cytosol] + PPi [cytosol] + Myristoyl-CoA [cytosol] | several | 6.2.1.3 | NC_022997_1_2398659_2400329 | -
fatty-acid-CoA ligase (tetradecenoate transport via vectoral Co-A coupling) | ATP [cytosol] + CoA [cytosol] + H+ [extracellular space] + tetradecenoate [extracellular space] => H+ [cytosol] + AMP [cytosol] + PPi [cytosol] + Tetradecenoyl-CoA [cytosol] | several | 6.2.1.3 | NC_022997_1_2398659_2400329 | -
fatty-acid-CoA ligase (hexadecanoate transport via vectoral Co-A coupling) | ATP [cytosol] + CoA [cytosol] + H+ [extracellular space] + Palmitate [extracellular space] => 2 H+ [cytosol] + AMP [cytosol] + PPi [cytosol] + Palmitoyl-CoA [cytosol] | several | 6.2.1.3 | NC_022997_1_2398659_2400329 | -
fatty-acid-CoA ligase (hexadecenoate transport via vectoral Co-A coupling) | ATP [cytosol] + CoA [cytosol] + H+ [extracellular space] + hexadecenoate [extracellular space] => H+ [cytosol] + AMP [cytosol] + PPi [cytosol] + Hexadecenoyl-CoA [cytosol] | several | 6.2.1.3 | NC_022997_1_2398659_2400329 | -
fatty-acid-CoA ligase (octadecanoate transport via vectoral Co-A coupling) | ATP [cytosol] + CoA [cytosol] + H+ [extracellular space] + ocdca [extracellular space] => 2 H+ [cytosol] + AMP [cytosol] + PPi [cytosol] + strcoa [cytosol] | several | 6.2.1.3 | NC_022997_1_2398659_2400329 | -
fatty-acid-CoA ligase (octadecenoate transport via vectoral Co-A coupling) | ATP [cytosol] + CoA [cytosol] + H+ [extracellular space] + octadecenoate [extracellular space] => H+ [cytosol] + AMP [cytosol] + PPi [cytosol] + Octadecenoyl-CoA [cytosol] | several | 6.2.1.3 | NC_022997_1_2398659_2400329 | -
fatty-acid-CoA ligase (hexanoate transport via vectoral Co-A coupling) | ATP [cytosol] + CoA [cytosol] + H+ [extracellular space] + Hexanoate [extracellular space] => 2 H+ [cytosol] + AMP [cytosol] + PPi [cytosol] + Hexanoyl-CoA [cytosol] | several | 6.2.1.3 | NC_022997_1_2398659_2400329 | -
fatty-acid-CoA ligase (octanoate transport via vectoral Co-A coupling) | ATP [cytosol] + CoA [cytosol] + H+ [extracellular space] + octanoate [extracellular space] => 2 H+ [cytosol] + AMP [cytosol] + PPi [cytosol] + Octanoyl-CoA [cytosol] | several | 6.2.1.3 | NC_022997_1_2398659_2400329 | -
fatty-acid--CoA ligase (octadecynoate) | ATP + CoA + octadecynoate => AMP + PPi + Octadecynoyl-CoA | cytosol | 6.2.1.3 | NC_022997_1_2398659_2400329 | -
fatty-acyl-ACP hydrolase | H2O + Octadecanoyl-ACP => H+ + ACP + ocdca | cytosol | 3.1.2.14 | - | -
acyl-coenzyme A ligase | ATP + CoA + ocdca => H+ + AMP + PPi + strcoa | cytosol | 6.2.1.3 | NC_022997_1_2398659_2400329 | -
fatty-acid--CoA ligase (Iso-C16:1) | ATP + CoA + Fatty acid (Iso-C16:1) <=> H+ + AMP + PPi + Iso-C16:1 CoA | cytosol | 6.2.1.3 | NC_022997_1_2398659_2400329 | -
fatty-acid--CoA ligase (anteiso-C17:1) | ATP + CoA + Fatty acid (Anteiso-C17:1) <=> H+ + AMP + PPi + Anteiso-C17:1 CoA | cytosol | 6.2.1.3 | NC_022997_1_2398659_2400329 | -
fatty-acid--CoA ligase (Iso-C17:1) | ATP + CoA + Fatty acid (Iso-C17:1) <=> H+ + AMP + PPi + Iso-C17:1 CoA | cytosol | 6.2.1.3 | NC_022997_1_2398659_2400329 | -
fatty-acid--CoA ligase (Iso-C14:0) | ATP + CoA + fa1 => AMP + PPi + Iso-C14:0 CoA | cytosol | 6.2.1.3 | NC_022997_1_2398659_2400329 | -
fatty-acid--CoA ligase (anteiso-C15:0) | ATP + CoA + fa4 => AMP + PPi + Anteiso-C15:0 CoA | cytosol | 6.2.1.3 | NC_022997_1_2398659_2400329 | -
fatty-acid--CoA ligase (Iso-C15:0) | ATP + CoA + fa3 => AMP + PPi + Iso-C15:0 CoA | cytosol | 6.2.1.3 | NC_022997_1_2398659_2400329 | -
fatty-acid--CoA ligase (Iso-C16:0) | ATP + CoA + fa6 => AMP + PPi + Iso-C16:0 CoA | cytosol | 6.2.1.3 | NC_022997_1_2398659_2400329 | -
fatty-acid--CoA ligase (Iso-C17:0) | ATP + CoA + fa11 => AMP + PPi + Iso-C17:0 CoA | cytosol | 6.2.1.3 | NC_022997_1_2398659_2400329 | -
acyl coa transferase (c18:1(c9)) | ATP + CoA + Oleate => H+ + AMP + PPi + cis-octadec-9-enoyl-coa | cytosol | 6.2.1.3 | NC_022997_1_2398659_2400329 | -
RXN-9548 | H2O + Stearoyl-[acyl-carrier protein] => H+ + ACP + ocdca | cytosol | 3.1.2.14 | - | -